glutathioneredoxreactionsI in an organism or community that the file does not name
Subsystem of PlantCoreMetabolism v2.0.0 (cropsinsilico/tissue-specific-FBA-models), a genome-scale metabolic model of an organism or community that the file does not name. It holds 3 reactions.

1. GLUTATHIONE-REDUCT-NADPH-RXN:Glutathione reductase (NADPH) (GLUTATHIONE_REDUCT_NADPH_RXN_m), EC 1.8.1.7
   0.09 OXIDIZED-GLUTATHIONE + NADPH + 1.09 H+ + 0.91 OXIDIZED-GLUTATHIONE -> NADP + 2 GSH  (mitochondrion)

2. GLUTATHIONE-PEROXIDASE-RXN:NIL (GLUTATHIONE_PEROXIDASE_RXN_p), EC 1.11.1.9
   HYDROGEN-PEROXIDE + 2 GSH -> 0.91 OXIDIZED-GLUTATHIONE + 0.09 OXIDIZED-GLUTATHIONE + 2 H2O + 0.09 H+  (plastid)

3. GLUTATHIONE-REDUCT-NADPH-RXN:Glutathione reductase (NADPH) (GLUTATHIONE_REDUCT_NADPH_RXN_p), EC 1.8.1.7
   NADPH + 1.09 H+ + 0.09 OXIDIZED-GLUTATHIONE + 0.91 OXIDIZED-GLUTATHIONE -> NADP + 2 GSH  (plastid)